One subsystem of Gut microbiome atlas model msp_0134, a genome-scale metabolic model of Megamonas funiformis == rupellensis (metagenomic species pangenome msp_0134): 8 reactions.
The model file names no subsystems; reactions are grouped by the subsystem or pathway that their identifiers have in BiGG, VMH, KEGG or MetaCyc, so a group may be only a fragment of its pathway.

- H+ + H2CO3 <=> H2O + CO2 in the cytosol. Carbonic acid hydro-lyase (EC 4.2.1.1), no gene assigned.
- NADH + 2 H+ + Hydroxylamine => H2O + NAD + NH3 in the cytosol. Ammonia:(acceptor) oxidoreductase (EC 1.7.1.10, 1.7.99.1), no gene assigned.
- 2 H2O + R-CN <=> NH3 + Carboxylic acid in the cytosol. Nitrile aminohydrolase (EC 3.5.5.1, 3.5.5.2, 3.5.5.5, 3.5.5.7), no gene assigned.
- ADP + Carbamoylphosphate => ATP + H+ + Carbamate in the cytosol. ATP:carbamate phosphotransferase (EC 2.7.2.2), no gene assigned.
- 16 H2O + 16 ATP + N2 + 8 Reducedferredoxin <=> 16 ADP + 16 Phosphate + 2 NH3 + 6 H+ + 8 Oxidizedferredoxin + H2 in the cytosol. reduced ferredoxin:dinitrogen oxidoreductase (ATP-hydrolysing) (EC 1.18.6.1), no gene assigned.
- H2O + 3 NAD + NH4OH => 3 NADH + 3 H+ + Nitrite in the cytosol. ammonium-hydroxide:NADP+ oxidoreductase (EC 1.7.1.4), no gene assigned.
- 8 H+ + Nitrite + 6 Reducedferredoxin => 2 H2O + NH3 + 6 Oxidizedferredoxin in the cytosol. Ammonia:ferredoxin oxidoreductase (EC 1.7.7.1), no gene assigned.
- O2 + FMNH2 + Ethylnitronate => H2O + FMN + Acetaldehyde + Nitrite in the cytosol. ethylnitronate:oxygen 2-oxidoreductase (nitrite-forming) (EC 1.13.12.16), no gene assigned.

Subsystem: Nitrogen metabolism